Two-component system - Staphylococcus aureus subsp. aureus JH1 (MRSA/VSSA)
KEGG pathway sah02020
Organism: Staphylococcus aureus subsp. aureus JH1 (MRSA/VSSA) (Prokaryotes > Bacteria > Bacilli > Staphylococcus)
Derived from the reference map by orthology, which does not show that the pathway is active here.
Class: Environmental Information Processing > Signal transduction

Two-component signal transduction systems enable bacteria to sense, respond, and adapt to changes in their environment or in their intracellular state. Each two-component system consists of a sensor protein-histidine kinase (HK) and a response regulator (RR). In the prototypical two-component pathway, the sensor HK phosphorylates its own conserved His residue in response to a signal(s) in the environment. Subsequently, the phosphoryl group of HK is transferred onto a specific Asp residue on the RR. The activated RR can then effect changes in cellular physiology, often by regulating gene expression. Two-component pathways thus often enable cells to sense and respond to stimuli by inducing changes in transcription.

[Interactions and regulation (reference wiring, genes placed by orthology)]
Orthophosphate is linked to SaurJH1_1783 [phoR] (relation type not given).
SaurJH1_1783 [phoR] activates SaurJH1_1784 [phoB1] by phosphorylation.
SaurJH1_1784 [phoB1] induces expression of SaurJH1_2706 [ALP].
Potassium cation activates SaurJH1_0060 [kdpD]/SaurJH1_2153 [kdpD].
SaurJH1_0060 [kdpD]/SaurJH1_2153 [kdpD] activates SaurJH1_0059 [kdpE]/SaurJH1_2154 [kdpE] by phosphorylation.
SaurJH1_0059 [kdpE]/SaurJH1_2154 [kdpE] induces expression of SaurJH1_2152 [kdpA]/SaurJH1_0061 [kdpA], SaurJH1_0062 [kdpB]/SaurJH1_2151 [kdpB] and SaurJH1_0063 [kdpC]/SaurJH1_2150 [kdpC].
SaurJH1_1409 [desK] activates SaurJH1_1410 [desR] by phosphorylation.
SaurJH1_1973 [vraS] activates SaurJH1_1972 [vraR] by phosphorylation.
Oxygen is linked to SaurJH1_1579 [resE] (relation type not given).
SaurJH1_1579 [resE] activates SaurJH1_1580 [resD] by phosphorylation.
SaurJH1_1580 [resD] induces expression of SaurJH1_1197 [COX15].
SaurJH1_0019 [vicK] activates SaurJH1_0018 [vicR] by phosphorylation.
Oxygen is linked to SaurJH1_2464 [nreB] (relation type not given).
SaurJH1_2464 [nreB] activates SaurJH1_2463 [nreC] by phosphorylation.
SaurJH1_2463 [nreC] induces expression of SaurJH1_2459 [narT], SaurJH1_2465 [nreA], SaurJH1_2464 [nreB], SaurJH1_2463 [nreC], SaurJH1_2468 [narH], SaurJH1_2467 [narJ] and SaurJH1_2466 [narI].
Bacitracin is linked to the complex of SaurJH1_2701 [braE] + SaurJH1_2702 [braD] (relation type not given).
SaurJH1_0745 [saeS] activates SaurJH1_0746 [saeR] by phosphorylation.
Colistin sulfate/Polymyxin B is linked to the complex of SaurJH1_0699 [vraF] + SaurJH1_0700 [vraG] (relation type not given).
SaurJH1_1504 [arlS] activates SaurJH1_1505 [arlR] by phosphorylation.
SaurJH1_0251 [lytS] activates SaurJH1_0252 [lytT] by phosphorylation.
SaurJH1_0252 [lytT] induces expression of SaurJH1_0253 [lrgA] and SaurJH1_0254 [lrgB].
D-Glucose 6-phosphate is linked to the complex of SaurJH1_0215 [hptA] + SaurJH1_0214 [hptS] (relation type not given).
SaurJH1_0214 [hptS] activates SaurJH1_0213 [hptR] by phosphorylation.
SaurJH1_0213 [hptR] induces expression of SaurJH1_0212 [uhpT].
SaurJH1_2701 [braE] activates SaurJH1_2703 [braS].
SaurJH1_2703 [braS] activates SaurJH1_2704 [braR] by phosphorylation.
SaurJH1_2704 [braR] induces expression of SaurJH1_2702 [braD], SaurJH1_2701 [braE], SaurJH1_2781 [bceA] and SaurJH1_2782 [bceB].
SaurJH1_0700 [vraG] activates SaurJH1_0698 [graS].
SaurJH1_0698 [graS] activates SaurJH1_0697 [graR] by phosphorylation.
SaurJH1_0697 [graR] induces expression of SaurJH1_1449 [mprF], SaurJH1_0699 [vraF], SaurJH1_0700 [vraG], SaurJH1_0951 [dltA], SaurJH1_0952 [dltB], SaurJH1_0953 [dltC] and SaurJH1_0954 [dltD].

[Genes]
SaurJH1_1783: PAS sensor protein [K07636; EC 2.7.13.3]
SaurJH1_1784: response regulator receiver [K07658]
SaurJH1_2706: Alkaline phosphatase [K01077; EC 3.1.3.1]
SaurJH1_1479: phosphate binding protein [K02040]
SaurJH1_1818: 2-alkenal reductase [K04771; EC 3.4.21.107]
SaurJH1_0060: Osmosensitive K channel His kinase sensor [K07646; EC 2.7.13.3]
SaurJH1_2153: Osmosensitive K channel His kinase sensor [K07646; EC 2.7.13.3]
SaurJH1_0059: response regulator receiver [K07667]
SaurJH1_2154: response regulator receiver [K07667]
SaurJH1_2152: potassium-transporting ATPase, A subunit [K01546]
SaurJH1_0061: potassium-transporting ATPase, A subunit [K01546]
SaurJH1_0062: K+-transporting ATPase, B subunit [K01547; EC 7.2.2.6]
SaurJH1_2151: K+-transporting ATPase, B subunit [K01547; EC 7.2.2.6]
SaurJH1_0063: potassium-transporting ATPase, C subunit [K01548]
SaurJH1_2150: potassium-transporting ATPase, C subunit [K01548]
SaurJH1_1579: Histidine kinase [K07651; EC 2.7.13.3]
SaurJH1_1580: response regulator receiver [K07775]
SaurJH1_1197: cytochrome oxidase assembly [K02259; EC 1.17.99.9]
SaurJH1_0019: PAS sensor protein [K07652; EC 2.7.13.3]
SaurJH1_0018: response regulator receiver [K07668]
SaurJH1_0001: chromosomal replication initiator protein DnaA [K02313]
SaurJH1_0745: ATP-binding region ATPase domain protein [K10681; EC 2.7.13.3]
SaurJH1_0746: response regulator receiver [K10682]
SaurJH1_2781: ABC transporter related [K11631]
SaurJH1_2782: protein of unknown function DUF214 [K11632]
SaurJH1_2701: protein of unknown function DUF214 [K19084]
SaurJH1_2702: ABC transporter related [K19083]
SaurJH1_2703: ATP-binding region ATPase domain protein [K19081; EC 2.7.13.3]
SaurJH1_2704: response regulator receiver [K19082]
SaurJH1_0700: ABC transporter permease [K19080]
SaurJH1_0699: ABC transporter related [K19079]
SaurJH1_0698: ATP-binding region ATPase domain protein [K19077; EC 2.7.13.3]
SaurJH1_0697: response regulator receiver [K19078]
SaurJH1_0951: D-alanine-activating enzyme [K03367; EC 6.1.1.13]
SaurJH1_0952: membrane bound O-acyl transferase MBOAT family protein [K03739]
SaurJH1_0953: D-alanyl carrier protein [K14188; EC 6.1.1.13]
SaurJH1_0954: DltD central domain protein [K03740]
SaurJH1_1449: protein of unknown function DUF470 [K14205; EC 2.3.2.3]
SaurJH1_1504: ATP-binding region ATPase domain protein [K18940; EC 2.7.13.3]
SaurJH1_1505: response regulator receiver [K18941]
SaurJH1_0972: Kinase associated protein B [K06347]
SaurJH1_1792: Malate dehydrogenase (oxaloacetate-decarboxylating) [K00027; EC 1.1.1.38]
SaurJH1_0251: 5TM Receptors of the LytS-YhcK type transmembrane region [K07704; EC 2.7.13.3]
SaurJH1_0252: response regulator receiver [K07705]
SaurJH1_0253: LrgA family protein [K05338]
SaurJH1_0254: LrgB family protein [K05339]
SaurJH1_2110: Accessory gene regulator B [K07813]
SaurJH1_2112: response regulator receiver [K07707]
SaurJH1_2468: nitrate reductase, beta subunit [K00371; EC 1.7.5.1, 1.7.99.-]
SaurJH1_2466: respiratory nitrate reductase, gamma subunit [K00374; EC 1.7.5.1, 1.7.99.-]
SaurJH1_2467: nitrate reductase molybdenum cofactor assembly chaperone [K00373]
SaurJH1_0212: major facilitator superfamily MFS_1 [K07784]
SaurJH1_1409: histidine kinase dimerisation and phosphoacceptor region [K07778; EC 2.7.13.3]
SaurJH1_1410: response regulator receiver [K07693]
SaurJH1_1973: Histidine kinase [K07681; EC 2.7.13.3]
SaurJH1_1972: response regulator receiver [K07694]
SaurJH1_2464: ATP-binding region ATPase domain protein [K07683; EC 2.7.13.3]
SaurJH1_2463: response regulator receiver [K07696]
SaurJH1_2465: conserved hypothetical protein [K10851]
SaurJH1_2459: major facilitator superfamily MFS_1 [K10850]
SaurJH1_1394: glutamine synthetase, type I [K01915; EC 6.3.1.2]
SaurJH1_0412: acetyl-CoA acetyltransferase [K00626; EC 2.3.1.9]
SaurJH1_0613: acetyl-CoA acetyltransferase [K00626; EC 2.3.1.9]
SaurJH1_0215: conserved hypothetical protein [K25211]
SaurJH1_0214: histidine kinase internal region [K25212; EC 2.7.13.3]
SaurJH1_0213: response regulator receiver [K25213]
SaurJH1_1168: cytochrome bd ubiquinol oxidase subunit I [K00425; EC 7.1.1.7]
SaurJH1_1169: cytochrome d ubiquinol oxidase subunit II [K00426; EC 7.1.1.7]
SaurJH1_1969: Protein-tyrosine-phosphatase [K25307; EC 3.1.3.48]
SaurJH1_0155: UDP-N-acetylglucosamine 2-epimerase [K01791; EC 5.1.3.14]
SaurJH1_2185: UDP-N-acetylglucosamine 2-epimerase [K01791; EC 5.1.3.14]
SaurJH1_0154: UDP-glucose/GDP-mannose dehydrogenase [K02472; EC 1.1.1.336]
